Skeletal Muscle ['T3(81385)'] (ACabbia/tissueModels-distance): genome-scale metabolic model of an organism or community that the file does not name
File SKM_AT_08.xml in the GitHub repository ACabbia/tissueModels-distance.

The model has 3386 reactions, 2490 metabolites and 1237 genes. Metabolites by compartment: cytoplasm 722, mitochondrion 581, extracellular space 314, peroxisome 313, endoplasmic reticulum 232, Golgi apparatus 155, lysosome 117, nucleus 55, mitochondrial intermembrane space 1.
The model file names no subsystems; reactions are grouped by the subsystem or pathway that their identifiers have in BiGG, VMH, KEGG or MetaCyc, so a group may be only a fragment of its pathway.

Subsystems (reactions, genes):
- Transport, extracellular: 628, 145
- Fatty acid oxidation: 438, 64
- Reactions with no subsystem: 243, 180
- Exchange and demand reactions: 157, 0
- Exchange/demand reaction: 129, 0
- Transport, Mitochondrial: 101, 27
- EICOSANOID METABOLISM: 84, 41
- Transport, Peroxisomal: 83, 9
- Carnitine shuttle: 80, 6
- Nucleotides: 65, 30
- Transport, Endoplasmic Reticular: 64, 7
- Keratan sulfate degradation: 60, 10
- Keratan sulfate biosynthesis: 59, 21
- Transport: 53, 22
- N-Glycan biosynthesis: 48, 18
- Nucleotide Salvage Pathway: 46, 78
- Sphingolipid metabolism: 36, 40
- Valine, leucine, and isoleucine metabolism: 32, 36
- Inositol phosphate metabolism: 32, 55
- Transport, Golgi Apparatus: 31, 6
- Transport, Lysosomal: 30, 23
- Bile acid synthesis: 29, 25
- Blood Group Biosynthesis: 28, 9
- Fatty acid activation: 28, 8
- Drug metabolism: 28, 14
- Cholesterol metabolism: 26, 15
- Glycolysis / Gluconeogenesis: 24, 50
- Glycerophospholipid metabolism: 24, 50
- Tyrosine metabolism: 22, 27
- Alternate Carbon Metabolism: 22, 44
- Transport, Nuclear: 22, 0
- Glycosylphosphatidylinositol (GPI)-anchor biosynthesis: 20, 18
- Bile Acid Biosynthesis: 20, 12
- Cofactor and Prosthetic Group Biosynthesis: 20, 22
- Fatty Acid Metabolism: 18, 9
- ANDROGEN AND ESTROGEN SYNTHESIS AND METABOLISM: 18, 5
- Cysteine Metabolism: 16, 12
- Aminosugar metabolism: 16, 19
- Citric Acid Cycle: 16, 24
- Arginine and proline metabolism: 15, 14
- Folate Metabolism: 15, 17
- Ubiquinone Biosynthesis: 14, 4
- Pyruvate metabolism: 14, 36
- Starch and sucrose metabolism: 14, 18
- Tryptophan metabolism: 12, 20
- Fructose and mannose metabolism: 12, 17
- Fatty acid oxidation, peroxisome: 12, 6
- PHOSPHATIDYLINOSITOL PHOSPHATE METABOLISM: 12, 12
- Arachidonic acid metabolism: 12, 7
- N-Glycan Degradation: 11, 10
- Fatty acid elongation: 11, 7
- Fatty acid synthesis: 11, 10
- NAD Metabolism: 11, 10
- VITAMIN A METABOLISM: 10, 14
- beta-Alanine metabolism: 9, 18
- Purine and Pyrimidine Biosynthesis: 9, 10
- Triacylglycerol Synthesis: 9, 24
- Alanine and Aspartate Metabolism: 9, 11
- Urea cycle/amino group metabolism: 9, 13
- Pentose phosphate pathway: 9, 10
- Steroid Metabolism: 8, 11
- Oxidative Phosphorylation: 8, 100
- UREA CYCLE: 8, 3
- Pyrimidine catabolism: 7, 8
- Pentose and glucuronate interconversions: 7, 4
- ROS Detoxification: 7, 4
- O-Glycan biosynthesis: 7, 20
- COA SYNTHESIS: 7, 9
- Pyrimidine synthesis: 7, 6
- Propanoate metabolism: 6, 16
- Lysine metabolism: 6, 6
- Methylglyoxal Metabolism: 6, 7
- Methionine and cysteine metabolism: 6, 12
- Glycine, serine and threonine metabolism: 6, 6
- Steroid biosynthesis: 6, 7
- Cell Envelope Biosynthesis: 6, 12
- Glutathione metabolism: 6, 10
- Purine catabolism: 6, 12
- Glutamate metabolism: 5, 7
- Purine metabolism: 5, 7
- Pyrimidine metabolism: 5, 4
- Heme Biosynthesis: 5, 3
- Glycine and Serine Metabolism: 5, 4
- Hyaluronan metabolism: 5, 7
- Phenylalanine metabolism: 5, 11
- Nucleotide interconversion: 5, 8
- TETRAHYDROBIOPTERIN METABOLISM: 5, 5
- Xenobiotics metabolism: 5, 1
- Limonene and pinene degradation: 4, 5
- Glyoxylate and dicarboxylate metabolism: 4, 9
- Histidine metabolism: 4, 12
- Vitamin B6 metabolism: 4, 1
- Squalene and cholesterol synthesis: 4, 4
- Butanoate metabolism: 3, 9
- R Group Synthesis: 3, 0
- Tyrosine, Tryptophan, and Phenylalanine Metabolism: 3, 3
- Galactose metabolism: 3, 5
- CoA Catabolism: 3, 8
- Heparan sulfate degradation: 3, 1
- Glycosphingolipid metabolism: 3, 0
- Membrane Lipid Metabolism: 2, 3
- Aminosugars metabolism: 2, 2
- Heme Degradation: 2, 4
- Taurine and hypotaurine metabolism: 2, 2
- Ascorbate and aldarate metabolism: 2, 3
- Tetrahydrobiopterin: 2, 2
- C5-Branched dibasic acid metabolism: 2, 3
- Anaplerotic Reactions: 2, 3
- Methionine Metabolism: 2, 4
- Vitamin D: 2, 0
- VITAMIN D METABOLISM: 2, 1
- LINOLEATE METABOLISM: 2, 1
- Murein Recycling: 1, 1
- Vitamin B2 metabolism: 1, 4
- Nucleotide Metabolism: 1, 2
- Polyprenyl Metabolism: 1, 0
- Methane metabolism: 1, 1
- Proline Metabolism: 1, 0
- Glyoxylate Metabolism: 1, 1
- Nitrogen metabolism: 1, 10
- Tyr, Phe, Trp Biosynthesis: 1, 1
- CoA Biosynthesis: 1, 1
- Redox Metabolism: 1, 2
- Alternate Carbon and Nitrogen source, Dipeptide Metabolism: 1, 1
- Porphyrin and chlorophyll metabolism: 1, 1
- Transport, Glycosomal: 1, 0
- D-Alanine metabolism: 1, 2